AGORA2 Lactobacillus ruminis ATCC 27782: Reactions with no subsystem
Organism: Lactobacillus ruminis ATCC 27782
1 reaction.

- 0.0030965 10-Formyltetrahydrofolate + 0.0030965 2-Demethylmenaquinone 8 + 0.0030965 5-Methyltetrahydrofolate + 0.0030965 acyl carrier protein + 0.025011 Peptidoglycan polymer (n subunits) + 0.0030965 Adenosylcobalamin + 0.42793 L-alanine + 0.0030965 S-Adenosyl-L-methionine + 0.2467 L-arginine + 0.20083 L-asparagine + 0.20083 L-aspartate + 40.1102 ATP + 0.0030965 calcium(2+) + 0.0030965 Chloride + 0.010648 cardiolipin (tetraoctadecanoyl, n-C18:0) + 0.010648 cardiolipin (14-methyl-hexadecanoyl, anteiso-C17) + 0.010648 cardiolipin (15-methyl-hexadecanoyl, iso-C17) + 0.0030965 CoA + 0.0030965 Co2+ + 0.084104 CTP + 0.0030965 Cu2+ + 0.076147 L-cysteine + 0.018105 dATP + 0.013939 dCTP + 0.013939 dGTP + DNA replication + 0.018105 dTTP + 0.0030965 FAD + 0.0030965 Fe2+ + 0.0030965 Fe3+ + 0.21909 L-glutamine + 0.21909 L-glutamate + 0.50987 Glycine + 0.001806 glycerol teichoic acid (n=45), linked, unsubstituted + 0.001806 glycerol teichoic acid (n=45), linked, D-ala substituted + 0.001806 glycerol teichoic acid (n=45), linked, glucose substituted + 0.0030965 Reduced glutathione + 0.13541 GTP + 35.5403 H2O + 0.079264 L-histidine + 0.2418 L-isoleucine + 0.0030965 potassium + 0.37539 L-leucine + 0.28544 L-lysine + 0.1278 L-methionine + 0.0030965 magnesium + 0.0030965 Mn2+ + 0.0030965 Menaquinone 8 + 0.0030965 NAD+ + 0.0030965 NADP+ + 0.010648 phosphatidylethanolamine (dioctadecanoyl, n-C18:0) + 0.010648 Phosphatidylethanolamine (14-methyl-hexadecanoyl, anteiso-C17) + 0.010648 Phosphatidylethanolamine (15-methyl-hexadecanoyl, iso-C17) + 0.010648 Phosphatidylglycerol (dioctadecanoyl, n-C18:0) + 0.010648 Phosphatidylglycerol (14-methyl-hexadecanoyl, anteiso-C17) + 0.010648 Phosphatidylglycerol (15-methyl-hexadecanoyl, iso-C17) + 0.15452 L-phenylalanine + 0.0030965 Protoheme + 0.18435 L-proline + Protein biosynthesis + 0.0030965 Putrescine + 0.0030965 Pyridoxal 5-phosphate + 0.0030965 Ubiquinone-8 + 0.0030965 Riboflavin + RNA transcription + 0.17946 L-serine + 0.0030965 Siroheme + 0.0030965 sulfate + 0.0030965 Spermidine + 0.001885 minor teichoic acid (acetylgalactosamine glucose phosphate, n=30) + 0.001806 teichuronic acid (GlcA + GalNac, 45 repeating unit) + 0.0030965 5,6,7,8-Tetrahydrofolate + 0.0030965 Thiamine diphosphate + 0.21107 L-threonine + 0.047202 L-tryptophan + 0.12068 L-tyrosine + 0.025011 Undecaprenyl diphosphate + 0.001806 UDP-D-glucuronate + 0.090832 UTP + 0.35223 L-valine + 0.0030965 Zinc -> 0.025011 Peptidoglycan polymer (n-1 subunits) + 40 ADP + 0.0030965 apoprotein + Produced biomass + 0.0030965 Cobinamide + 0.0030965 5,6-Dimethylbenzimidazole + 40 H+ + 39.9969 phosphate + 0.48461 Diphosphate in the cytoplasm. bio1, no gene assigned.